Pathway: Amino sugar and nucleotide sugar metabolism - Xanthomonas campestris pv. campestris 8004
KEGG pathway xcb00520
Organism: Xanthomonas campestris pv. campestris 8004 (Prokaryotes > Bacteria > other Gammaproteobacteria > Xanthomonas)
The steps and any description are KEGG's general ones. This genome's genes are matched to them by orthology.
Class: Metabolism > Carbohydrate metabolism

UDP-MurNAc biosynthesis, Fru-6P => UDP-MurNAc (module M00995, complete in this genome)
1. D-Fructose 6-phosphate => D-Glucosamine 6-phosphate. L-Glutamine + D-Fructose 6-phosphate <=> L-Glutamate + D-Glucosamine 6-phosphate (R00768, EC 2.6.1.16). Catalysed by glutamine---fructose-6-phosphate transaminase (isomerizing): XC_3663, XC_0753.
2. D-Glucosamine 6-phosphate <=> alpha-D-Glucosamine 1-phosphate. alpha-D-Glucosamine 1-phosphate <=> D-Glucosamine 6-phosphate (R02060, EC 5.4.2.10). Catalysed by phosphoglucosamine mutase: XC_1579.
3. alpha-D-Glucosamine 1-phosphate => N-Acetyl-alpha-D-glucosamine 1-phosphate. Acetyl-CoA + alpha-D-Glucosamine 1-phosphate <=> CoA + N-Acetyl-alpha-D-glucosamine 1-phosphate (R05332, EC 2.3.1.157). Catalysed by bifunctional UDP-N-acetylglucosamine pyrophosphorylase / glucosamine-1-phosphate N-acetyltransferase: XC_3674.
4. N-Acetyl-alpha-D-glucosamine 1-phosphate => UDP-N-acetyl-alpha-D-glucosamine. UTP + N-Acetyl-alpha-D-glucosamine 1-phosphate <=> Diphosphate + UDP-N-acetyl-alpha-D-glucosamine (R00416, EC 2.7.7.23). Catalysed by bifunctional UDP-N-acetylglucosamine pyrophosphorylase / glucosamine-1-phosphate N-acetyltransferase: XC_3674.
5. UDP-N-acetyl-alpha-D-glucosamine => UDP-N-acetyl-3-(1-carboxyvinyl)-D-glucosamine. Phosphoenolpyruvate + UDP-N-acetyl-alpha-D-glucosamine <=> UDP-N-acetyl-3-(1-carboxyvinyl)-D-glucosamine + Orthophosphate (R00660, EC 2.5.1.7). Catalysed by UDP-N-acetylglucosamine 1-carboxyvinyltransferase: XC_1318.
6. UDP-N-acetyl-3-(1-carboxyvinyl)-D-glucosamine => UDP-N-acetylmuramate. UDP-N-acetylmuramate + NAD+ <=> UDP-N-acetyl-3-(1-carboxyvinyl)-D-glucosamine + NADH + H+ (R03191, EC 1.3.1.98). Catalysed by UDP-N-acetylmuramate dehydrogenase: XC_2449. Alternatively: UDP-N-acetylmuramate + NADP+ <=> UDP-N-acetyl-3-(1-carboxyvinyl)-D-glucosamine + NADPH + H+ (R03192, EC 1.3.1.98). Catalysed by UDP-N-acetylmuramate dehydrogenase: XC_2449.

UDP-MurNAc biosynthesis, anhMurNAc => UDP-MurNAc (module M00996, complete in this genome)
1. 1,6-Anhydro-N-acetyl-beta-muramate => N-Acetylmuramic acid 6-phosphate. ATP + 1,6-Anhydro-N-acetyl-beta-muramate + H2O <=> ADP + N-Acetylmuramic acid 6-phosphate (R12755, EC 2.7.1.170). Catalysed by anhydro-N-acetylmuramic acid kinase: XC_3927.
2. N-Acetylmuramic acid 6-phosphate => N-Acetylmuramate. N-Acetylmuramic acid 6-phosphate + H2O <=> N-Acetylmuramate + Orthophosphate (R11785, EC 3.1.3.105). Catalysed by N-acetyl-D-muramate 6-phosphate phosphatase: XC_1847.
3. N-Acetylmuramate => N-Acetylmuramic acid alpha-1-phosphate. N-Acetylmuramate + ATP <=> N-Acetylmuramic acid alpha-1-phosphate + ADP (R11024, EC 2.7.1.221). Catalysed by N-acetylmuramate 1-kinase: XC_1329.
4. N-Acetylmuramic acid alpha-1-phosphate => UDP-N-acetylmuramate. N-Acetylmuramic acid alpha-1-phosphate + UTP <=> UDP-N-acetylmuramate + Diphosphate (R11025, EC 2.7.7.99). Catalysed by N-acetyl-alpha-D-muramate 1-phosphate uridylyltransferase: XC_1328.

UDP-Glc biosynthesis, Glc => UDP-Glc (module M00549, complete in this genome)
1. alpha-D-Glucose => alpha-D-Glucose 6-phosphate. ATP + alpha-D-Glucose <=> ADP + alpha-D-Glucose 6-phosphate (R01786, EC 2.7.1.2). Catalysed by glucokinase: XC_1976, XC_1166, XC_1223.
2. alpha-D-Glucose 6-phosphate <=> D-Glucose 1-phosphate. D-Glucose 1-phosphate <=> alpha-D-Glucose 6-phosphate (R00959, EC 5.4.2.2). Catalysed by phosphomannomutase / phosphoglucomutase: phosphoglucomutase (XC_3608), XC_3941.
3. D-Glucose 1-phosphate <=> UDP-glucose. UTP + D-Glucose 1-phosphate <=> Diphosphate + UDP-glucose (R00289, EC 2.7.7.9). Catalysed by UTP--glucose-1-phosphate uridylyltransferase: XC_1930.

GDP-Man biosynthesis, Fru-6P => GDP-Man (module M01000, complete in this genome)
1. D-Fructose 6-phosphate <=> D-Mannose 6-phosphate. D-Mannose 6-phosphate <=> D-Fructose 6-phosphate (R00772, EC 5.3.1.8). Catalysed by mannose-1-phosphate guanylyltransferase / mannose-6-phosphate isomerase: XC_3609.
2. D-Mannose 6-phosphate <=> D-Mannose 1-phosphate (R01818, EC 5.4.2.8). Catalysed by phosphomannomutase / phosphoglucomutase: phosphoglucomutase, XC_3941.
3. D-Mannose 1-phosphate <=> GDP-mannose. GTP + D-Mannose 1-phosphate <=> Diphosphate + GDP-mannose (R00885, EC 2.7.7.13). Catalysed by mannose-1-phosphate guanylyltransferase / mannose-6-phosphate isomerase: XC_3609.

UDP-GlcA/GalA biosynthesis, UDP-Glc => UDP-GlcA => UDP-GalA (module M00999, complete in this genome)
1. UDP-glucose => UDP-glucuronate. UDP-glucose + H2O + 2 NAD+ <=> UDP-glucuronate + 2 NADH + 2 H+ (R00286, EC 1.1.1.22). Catalysed by UDPglucose 6-dehydrogenase: XC_2733.
2. UDP-glucuronate <=> UDP-D-galacturonate (R01385, EC 5.1.3.6). Catalysed by UDP-glucuronate 4-epimerase: XC_3937.

UDP-Galf biosynthesis, UDP-Glc => UDP-Galf (module M01004, complete in this genome)
1. UDP-glucose <=> UDP-alpha-D-galactose (R00291, EC 5.1.3.2). Catalysed by UDP-glucose 4-epimerase: XC_3767.
2. UDP-alpha-D-galactose <=> UDP-alpha-D-galactofuranose (R00505, EC 5.4.99.9). Catalysed by UDP-galactopyranose mutase: XC_3769.

Further reactions
N-Acetyl-D-glucosamine 6-phosphate => D-Glucosamine 6-phosphate. N-Acetyl-D-glucosamine 6-phosphate + H2O <=> D-Glucosamine 6-phosphate + Acetate (R02059, EC 3.5.1.25). Catalysed by N-acetylglucosamine-6-phosphate deacetylase: XC_0754.
N-Acetyl-D-glucosamine => N-Acetyl-alpha-D-glucosamine 1-phosphate. N-Acetyl-D-glucosamine + ATP <=> N-Acetyl-alpha-D-glucosamine 1-phosphate + ADP (R08968, EC 2.7.1.162, 2.7.1.-). Catalysed by N-acetylmuramate 1-kinase: XC_1329.
Chitobiose => N-Acetyl-D-glucosamine. Chitobiose + H2O <=> 2 N-Acetyl-D-glucosamine (R00022, EC 3.2.1.52). Catalysed by beta-N-acetylhexosaminidase: XC_2958; hexosaminidase: XC_1219.
alpha-D-Glucose 6-phosphate <=> beta-D-Fructose 6-phosphate (R02740, EC 5.3.1.9). Catalysed by glucose-6-phosphate isomerase: XC_2465.
alpha-D-Glucose 6-phosphate <=> D-Fructose 6-phosphate (R13199, EC 5.3.1.9). Catalysed by glucose-6-phosphate isomerase: XC_2465.
D-Glucose 1-phosphate <=> CDP-glucose. CTP + D-Glucose 1-phosphate <=> Diphosphate + CDP-glucose (R00956, EC 2.7.7.33). Catalysed by glucose-1-phosphate cytidylyltransferase: XC_2169.
1,4-beta-D-Xylan => D-Xylose. D-Xylose + 1,4-beta-D-Xylan <=> 1,4-beta-D-Xylan + H2O (R01433, EC 3.2.1.37). Catalysed by xylan 1,4-beta-xylosidase: XC_4065, XC_4154, XC_4196, XC_3064.
UDP-L-arabinose <=> UDP-L-arabinofuranose (R09009, EC 5.4.99.9). Catalysed by UDP-galactopyranose mutase: XC_3769.
Arabinan => L-Arabinose. Arabinan + H2O <=> Arabinan + L-Arabinose (R01762, EC 3.2.1.55). Catalysed by alpha-L-arabinofuranosidase: XC_3051.
D-Mannose => D-Mannose 6-phosphate. Protein N(pi)-phospho-L-histidine + D-Mannose <=> Protein histidine + D-Mannose 6-phosphate (R02630, EC 2.7.1.191). Catalysed by mannose PTS system EIIA component: XC_1306.
D-Fructose => D-Fructose 6-phosphate. ATP + D-Fructose <=> ADP + D-Fructose 6-phosphate (R00760, EC 2.7.1.4). Catalysed by fructokinase: XC_2727.

Other genes on the map
XC_2091: polysaccharide biosynthetic protein [K02474; EC 1.1.1.136, 1.1.1.-]
XC_3627: putative GDP-mannose 4,6-dehydratase [K01711; EC 4.2.1.47]
XC_3626: UDP-glucose 4-epimerase [K22252; EC 1.1.1.135]

Compounds on the reference map, across all species
UDP-glucose; D-Glucose; UDP-N-acetyl-alpha-D-glucosamine; UDP-alpha-D-galactose; D-Fructose 6-phosphate; D-Fructose; GDP-mannose; D-Glucose 1-phosphate; CMP-N-acetylneuraminate; N-Acetyl-D-glucosamine; D-Mannose; UDP-glucuronate; D-Xylose; UDP-D-xylose; D-Glucuronate; UDP-N-acetyl-D-galactosamine; D-Arabinose; L-Arabinose; alpha-D-Glucose; N-Acetylneuraminate; D-Mannose 6-phosphate; GDP-L-fucose; D-Glucosamine; D-Galacturonate; D-Glucosamine 6-phosphate; N-Acetyl-D-glucosamine 6-phosphate; GDP-glucose; alpha-D-Galactose 1-phosphate; Chitin; ADP-glucose; CDP-glucose; UDP-D-galacturonate; D-Mannose 1-phosphate; N-Acetyl-D-mannosamine; alpha-D-Glucose 6-phosphate; Pectin; Chitosan; UDP-L-arabinose; GDP-D-mannuronate; alpha-D-Galactose; Ferricytochrome b5; Ferrocytochrome b5; L-Fucose; UDP-N-acetylmuramate; N-Acetyl-D-galactosamine; UDP-N-acetyl-D-mannosamine; CDP-4-dehydro-6-deoxy-D-glucose; GDP-4-dehydro-6-deoxy-D-mannose; UDP-apiose; Chitobiose; CDP-abequose; UDP-L-rhamnose; GDP-L-galactose; 1,4-beta-D-Xylan; Arabinan; N-Acetylmuramate; GDP-6-deoxy-D-talose; L-Fucose 1-phosphate; GDP-6-deoxy-D-mannose; N-Glycoloyl-neuraminate; CDP-3,6-dideoxy-D-glucose; CDP-3,6-dideoxy-D-mannose; CMP-N-glycoloylneuraminate; UDP-alpha-D-galactofuranose; beta-L-Arabinose 1-phosphate; 1-Phospho-alpha-D-galacturonate; UDP-4-dehydro-6-deoxy-D-glucose; N-Acetyl-D-mannosamine 6-phosphate; CDP-4-dehydro-3,6-dideoxy-D-glucose; N-Acetyl-alpha-D-glucosamine 1-phosphate; UDP-N-acetyl-2-amino-2-deoxy-D-glucuronate; UDP-2-acetamido-4-dehydro-2,6-dideoxyglucose; UDP-2-acetamido-4-amino-2,4,6-trideoxy-alpha-D-glucose; UDP-N-acetyl-3-(1-carboxyvinyl)-D-glucosamine; D-Glucuronate 1-phosphate; D-Glucosaminide; alpha-D-Glucosamine 1-phosphate; UDP-N-acetyl-D-mannosaminouronate; N-Acetylneuraminate 9-phosphate; D-Galactosamine 6-phosphate; UDP-6-sulfoquinovose; UDP-N-acetyl-D-galactosaminuronic acid; GDP-L-gulose; UDP-L-Ara4N; UDP-L-Ara4FN; UDP-L-Ara4O; Undecaprenyl phosphate alpha-L-Ara4FN; Undecaprenyl phosphate alpha-L-Ara4N; alpha-D-Arabinopyranose 1-phosphate; N-Acetylmuramic acid 6-phosphate; GDP-D-arabinopyranose; CDP-4-dehydro-3,6-dideoxy-D-glucose epimer; CDP-ascarylose; UDP-4-keto-rhamnose; N-Acetyl-alpha-D-galactosamine 1-phosphate; UDP-L-arabinofuranose; UDP-2,3-diacetamido-2,3-dideoxy-alpha-D-glucuronate; UDP-2,3-diacetamido-2,3-dideoxy-alpha-D-mannuronate; 1,6-Anhydro-N-acetyl-beta-muramate; UDP-2-acetamido-2,6-dideoxy-beta-L-arabino-hexos-4-ulose; UDP-4-amino-4,6-dideoxy-N-acetyl-beta-L-altrosamine; UDP-2,4-bis(acetamido)-2,4,6-trideoxy-beta-L-altropyranose; 2,4-Bis(acetamido)-2,4,6-trideoxy-beta-L-altropyranose; Pseudaminic acid; CMP-pseudaminic acid; UDP-N,N'-diacetylbacillosamine; UDP-2-acetamido-3-amino-2,3-dideoxy-alpha-D-glucuronate; UDP-2-acetamido-2-deoxy-alpha-D-ribo-hex-3-uluronate; N,N'-Diacetyllegionaminate; CMP-N,N'-diacetyllegionaminate; 2,4-Diacetamido-2,4,6-trideoxy-D-mannopyranose; GDP-4-amino-4,6-dideoxy-alpha-D-mannose; GDP-4-acetamido-4,6-dideoxy-alpha-D-mannose; 3-Deoxy-D-glycero-D-galacto-non-2-ulopyranosonate; N-Acetylmuramic acid alpha-1-phosphate; 3-Deoxy-D-glycero-D-galacto-non-2-ulopyranosonate 9-phosphate; CMP-3-deoxy-D-glycero-D-galacto-non-2-ulopyranosonate; alpha-D-Galactosamine 1-phosphate

Modules complete in this genome
UDP-Glc biosynthesis, Glc => UDP-Glc (M00549)
UDP-GlcNAc biosynthesis, prokaryotes, Fru-6P => UDP-GlcNAc (M00909)
UDP-MurNAc biosynthesis, Fru-6P => UDP-MurNAc (M00995)
UDP-GlcA/GalA biosynthesis, UDP-Glc => UDP-GlcA => UDP-GalA (M00999)
UDP-MurNAc biosynthesis, anhMurNAc => UDP-MurNAc (M00996)
UDP-Galf biosynthesis, UDP-Glc => UDP-Galf (M01004)
GDP-Man biosynthesis, Fru-6P => GDP-Man (M01000)

Related pathways
Glycolysis / Gluconeogenesis; Pentose and glucuronate interconversions; Fructose and mannose metabolism; Galactose metabolism; Ascorbate and aldarate metabolism; Starch and sucrose metabolism; Polyketide sugar unit biosynthesis; Acarbose and validamycin biosynthesis; Lipopolysaccharide biosynthesis; Peptidoglycan biosynthesis
